A KEGG organism pathway
Organism: Lactococcus lactis subsp. lactis Il1403 (Prokaryotes > Bacteria > Bacilli > Lactococcus)
Derived from the reference map by orthology, which does not show that the pathway is active here.

## Reactions
- L-Asparagine => L-Aspartate. L-Asparagine + H2O <=> L-Aspartate + Ammonia (R00485, EC 3.5.1.1). Catalysed by L-asparaginase: ansB (L142722).
- Glycine <=> L-Serine. 5,10-Methylenetetrahydrofolate + Glycine + H2O <=> Tetrahydrofolate + L-Serine (R00945, EC 2.1.2.1). Catalysed by glycine hydroxymethyltransferase: glyA (L0082).

This pathway is Cyanoamino acid metabolism - Lactococcus lactis subsp. lactis Il1403.
KEGG pathway lla00460
Class: Metabolism > Metabolism of other amino acids
